1263758.3 (emmamglass/Bacterial_Pathogens_GENRE_Database): Reactions with no subsystem
Organism: Mycoplasmoides pneumoniae 51494
111 reactions and 35 genes.
Gene identifiers with a prefix, such as cat:CA2559_02575, appear to be sequence matches in KEGG and can belong to other species.

reaction | equation | compartment | EC | gene rule | PMID
glutathione-disulfide reductase | NADH + H+ + Oxidized glutathione ⇌ NAD + 2 GSH | cytosol | 1.8.1.7 | cat:CA2559_02575 | -
rxn47850_c | Cl- + Quinol + H+ + Oxidized glutathione ⇌ 2 GSH | cytosol | - | - | -
ATP:adenylylsulfate 3'-phosphotransferase | Adenylylselenate + ATP ⇌ 3'-Phosphoadenylylselenate + ADP + H+ | cytosol | 2.7.1.25 | ppse:BN5_3491 or bsym:CIT39_26695 or noa:BKM31_10935 or alus:STSP2_01044 | -
3'(2'),5'-BISPHOSPHATE-NUCLEOTIDASE-RXN | H2O + Adenosine 3-5-bisphosphate → Phosphate + AMP | cytosol | 3.1.3.7 | mpn:MPN549 or dat:HRM2_10850 or mpn:MPN140 | -
CTP: 2-C-Methyl-D-erythritol 4-phosphate cytidylyltransferase | 4--cytidine5-diphospho-2-C-methyl-D-erythritol + PPi → CTP + 2-C-methyl-D-erythritol4-phosphate + ADP | cytosol | 2.7.7.60 | pru:PRU_2537 | -
RNA transcription | 0.5 CTP + 0.5 UTP + 2 ATP + 0.5 GTP + H2O → RNA transcription + 2 ADP + 2 Phosphate + PPi | cytosol | - | - | -
Biomass Reaction | 0.4 Protein biosynthesis + 0.15 RNA transcription + 0.05 DNA replication + 0.05 Lipid + 0.2 Cofactor Pool + 20 H2O + 20 ATP → Biomass + 20 ADP + 20 Phosphate | cytosol | - | - | -
CDP-diacylglycerol synthetase (n-C14:0) | CTP + 1,2-ditetradecanoyl-sn-glycerol 3-phosphate ⇌ CDP-1,2-ditetradecanoylglycerol + PPi + H+ | cytosol | 2.7.7.41 | - | -
Phosphatidylglycerol synthase (n-C14:0) | Glycerol-3-phosphate + CDP-1,2-ditetradecanoylglycerol ⇌ Phosphatidylglycerophosphate ditetradecanoyl + CMP | cytosol | 2.7.8.5 | - | -
Lipid composition | 0.005 Phosphatidylglycerophosphate ditetradecanoyl + 0.005 Phosphatidylglycerophosphate dihexadecanoyl + 0.005 Phosphatidylglycerol dioctadecanoyl + 0.005 Diglucosyl-1,2 dipalmitoylglycerol + 0.005 Diglucosyl-1,2 dimyristoylglycerol + 0.005 Monoglucosyl-1,2 dipalmitoylglycerol + 0.005 Monoglucosyl-1,2 dimyristoylglycerol → Lipid | cytosol | - | - | -
Os03g0599800 protein | UDP-L-arabinofuranose ⇌ UDP-L-arabinose | cytosol | 5.4.99.30 | mpn:MPN278 | -
[enzyme]-S-sulfanylcysteine:tRNA-uridine sulfurtransferase(ATP-hydrolysing) | tRNA uridine + C15812 + ATP ⇌ C15811 + tRNA containing s2U + PPi + AMP | cytosol | 2.8.1.4 | mpn:MPN422 | -
tRNA uridine 5-carboxymethylaminomethyl modification | Glycine + 5-Formyltetrahydrofolate + AH2 + tRNA containing s2U ⇌ A + tRNA containing cnm5s2U + H2O + Tetrahydrofolate | cytosol | - | txy:Thexy_2410 or fbu:UJ101_02166 or mpn:MPN557 or mpn:MPN008 or bag:Bcoa_1288 | -
R04242_c | 2 H+ + 3 THF-L-glutamate ⇌ 3 Tetrahydrofolate + Poly-L-glutamate | cytosol | - | - | -
Hydrogen-selenide:(acceptor) oxidoreductase | 3 H2O + Selenide + 3 A ⇌ 2 H+ + Selenite + 3 AH2 | cytosol | 1.8.99.1 | - | -
Hydrogen selenide:NADP+ oxidoreductase | 3 H2O + 3 NADPH + Selenide ⇌ 3 NADP + 10 H+ + Selenite | cytosol | 1.8.1.2 | - | -
(Deoxyribonucleotide)n:5'-phospho-(deoxyribonucleotide)m ligase (AMP-forming, NMN-forming) | DNA 5'-phosphate + NAD ⇌ Nicotinamide ribonucleotide + DNA + AMP | cytosol | 6.5.1.2 | mpn:MPN357 | -
Dihydrolipoamide Dehydrogenase | NAD + Dihydrolipoamide ⇌ NADH + H+ + Lipoamide | cytosol | 1.8.1.4 | mpn:MPN390 | -
PYRUVATEDECARB-RXN | Lipoamide + Pyruvate + H+ → S-Acetyldihydrolipoamide + CO2 | cytosol | 1.2.4.1 | mpn:MPN392 or mpn:MPN393 | -
L-serine:tRNASec ligase (AMP-forming) | tRNA(Sec) + ATP + L-Serine ⇌ L-Seryl-tRNA(Sec) + 2 ADP + PPi + AMP | cytosol | 6.1.1.11 | mpn:MPN005 | -
Purine-Nucleoside:Phosphate Ribosyltransferase | Purine + Ribose 1-phosphate → Nebularine + Phosphate | cytosol | 2.4.2.1 | mpn:MPN062 | -
Udp-N-Acetyl-D-Galactosamine:D-Glucuronyl-N-Acetyl-1,3-Beta-D-Galactosaminylproteoglycan Beta-1,4-N-Acetylgalactosaminyltransferase | D-Glucuronyl-N-acetyl-1,3-beta-D-galactosaminylproteoglycan + UDP-N-acetyl-D-galactosamine ⇌ N-Acetyl-beta-D-galactosaminyl-1,4-beta-D-glucuronyl-N-acetyl-1,3- beta-D-galactosaminylproteoglycan + UDP | cytosol | 2.4.1.175 | pmu:PM0775 | -
Alpha-D-Glucuronate:N-Acetyl-Beta-D-Galactosaminyl-(1->4)-Beta-D-Glucuronosyl-Proteoglycan 3-Beta-Glucuronosyltransferase | N-Acetyl-beta-D-galactosaminyl-(1->4)-beta-D- glucuronosylproteoglycan + UDPglucuronate ⇌ beta-D-Glucuronosyl-(1->3)-N-acetyl-beta-D-galactosaminyl-(1->4)- beta-D-glucuronosylproteoglycan + UDP | cytosol | 2.4.1.226 | pmu:PM0775 | -
L-lysine:[tRNA(Ile2)]-cytidine34 ligase (AMP-forming) | [tRNA(Ile2)]-cytidine34 + L-Lysine + ATP ⇌ [tRNA(Ile2)]-lysidine34 + H2O + PPi + AMP | cytosol | 6.3.4.19 | mpn:MPN222 | -
dTDPglucose 4-epimerase | dTDPglucose ⇌ dTDP-galactose | cytosol | 5.1.3.2 | mpn:MPN257 | -
NADH:(quinone-acceptor) oxidoreductase | Vitamin K + NADH + H+ ⇌ Reduced Vitamin K + NAD | cytosol | 1.6.5.2 | smd:Smed_3499 | -
Atp:L-Selenomethione S-Adenosyltransferase | H2O + ATP + Selenomethionine ⇌ Se-Adenosylselenomethionine + Phosphate + PPi + H+ | cytosol | 2.5.1.6 | mpn:MPN060 | -
Monocarboxylic acid amide amidohydrolase | Monocarboxylic acid amide + H2O ⇌ NH3 + Carboxylic acid | cytosol | 3.5.1.4 | lagg:B0E33_10030 | -
Phospholipase A2 (phosphatidylglycerol, n-C18:0) (periplasm) | Phosphatidylglycerol dioctadecanoyl + H2O ⇌ ocdca + 1-Acyl-sn-glycero-3-phosphoglycerol octadecanoyl + H+ | cytosol | 3.1.1.4 | - | -
phospholipase B (phosphatidylcholine), yeast-specific | 0.005 Lecithin + H2O ⇌ 0.27 Palmitate + 0.06 ddca + 0.17 hexadecenoate + 0.24 octadecenoate + 0.09 octadecadienoate (n-C18:2) + 0.5 Glycerophosphocholine + 0.05 ocdca + 0.02 Decanoate + 0.1 Myristic acid | cytosol | - | - | -
Phospholipase A1 (phosphatidate, n-C16:0) (periplasm) | 1,2-dihexadecanoyl-sn-glycerol 3-phosphate + H2O ⇌ 2-hexadecanoyl-sn-glycerol 3-phosphate + H+ + Palmitate | cytosol | 3.1.1.32 | - | -
Lysophospholipase L2 (2-acylglycerophosphotidate, n-C16:0) | H2O + 2-hexadecanoyl-sn-glycerol 3-phosphate ⇌ 2 H+ + Glycerol-3-phosphate + Palmitate | cytosol | 3.1.1.5 | - | -
acyl-ACP:sn-glycerol-3-phosphate 1-O-acyltransferase | Acyl-[acyl-carrier protein] + Glycerol-3-phosphate ⇌ 1-Acyl-sn-glycerol 3-phosphate + ACP | cytosol | 2.3.1.15 | mpm:MPNA5460 or mpn:MPN350 | -
acyl-ACP:1-acyl-sn-glycerol-3-phosphate 2-O-acyltransferase | 1-Acyl-sn-glycerol 3-phosphate + Acyl-[acyl-carrier protein] ⇌ 1,2-diacyl-sn-glycerol 3-phosphate + ACP | cytosol | 2.3.1.51 | mpn:MPN299 | -
glycoprotein-phosphatidylinositol phosphatidohydrolase | H2O ⇌ 1,2-diacyl-sn-glycerol 3-phosphate | cytosol | 3.1.4.50 | - | -
rxn11303 | 6 Malonyl-acyl-carrierprotein- + 12 NADPH + 12 H+ + Acyl-[acyl-carrier protein] ⇌ Myristoyl-ACP + 6 H2O + 12 NADP + 6 CO2 + 6 ACP | cytosol | - | - | -
1-tetradecanoyl-sn-glycerol 3-phosphate O-acyltransferase (n-C14:0) | 1-tetradecanoyl-sn-glycerol 3-phosphate + H+ + Myristoyl-ACP ⇌ 1,2-ditetradecanoyl-sn-glycerol 3-phosphate + ACP | cytosol | 2.3.1.51 | - | -
rxn42635_c | Decanoate + ATP + ACP ⇌ PPi + AMP | cytosol | - | - | -
fatty-acyl-ACP synthase (n-C18:2ACP), mitochondrial | Palmitoyl-ACP + 4 NADPH + 2 O2 + 4 H+ + Malonyl-acyl-carrierprotein- ⇌ Octadecynoyl-ACP + 5 H2O + 4 NADP + CO2 + ACP | cytosol | - | - | -
glycerol-3-phosphate acyltransferase (C14:0) | Glycerol-3-phosphate + Myristoyl-ACP ⇌ ACP + 1-tetradecanoyl-sn-glycerol 3-phosphate | cytosol | 2.3.1.15 | - | -
rxn47701_c | ATP + L-Glutamate + ACP ⇌ PPi + AMP | cytosol | - | - | -
rxn45209_c | ATP + ocdca + ACP ⇌ PPi + AMP | cytosol | - | - | -
fatty-acyl-ACP synthase (n-C16:0ACP), mitochondrial | 2 NADPH + H+ + Myristoyl-ACP + Malonyl-acyl-carrierprotein- ⇌ H2O + 2 NADP + CO2 + ACP + Palmitoyl-ACP | cytosol | - | - | -
fatty-acyl-ACP hydrolase | H2O + Octadecynoyl-ACP ⇌ octadecadienoate (n-C18:2) + ACP | cytosol | - | - | -
Phospholipase A1 (phosphatidate, n-C14:0) (periplasm) | 1,2-ditetradecanoyl-sn-glycerol 3-phosphate + H2O ⇌ Myristic acid + 2-tetradecanoyl-sn-glycerol 3-phosphate + H+ | cytosol | 3.1.1.32 | - | -
fatty acid synthase (n-C16:1) | 3 NADPH + O2 + 4 H+ + Malonyl-CoA + Myristic acid ⇌ 3 H2O + 3 NADP + CoA + CO2 + hexadecenoate | cytosol | - | - | -
b-ketoacyl synthetase (n-C16:1) | 13 NADPH + Acetyl-CoA + 19 H+ + 7 Malonyl-CoA ⇌ 6 H2O + 13 NADP + 8 CoA + 7 CO2 + hexadecenoate | cytosol | - | - | -
Episterol Ester Hydrolase, Yeast-Specific (Extracellular) | H2O + 0.01 episterol ester, yeast-specific ⇌ H+ + 0.02 Palmitate + 0.03 ocdca + 0.015 Myristic acid + 0.01 Episterol + 0.655 hexadecenoate + 0.01 hexacosanoate + 0.27 octadecenoate | cytosol | - | - | -
Lysophospholipase L1 (2-acylglycerophosphoglycerol, n-C18:0) (periplasm) | 1-Acyl-sn-glycero-3-phosphoglycerol octadecanoyl + H2O ⇌ Glycerophosphoglycerol + H+ + ocdca | cytosol | 3.1.1.5 | - | -
rxn11308 | ATP + 9 NAD + 9 CoA + 9 FAD + ocdca → 9 NADH + PPi + AMP + 9 Acetyl-CoA + 9 H+ + 9 FADH2 | cytosol | - | - | -
Carnitine O-Acetyltransferase | Carnitine + Acetyl-CoA ⇌ O-Acetylcarnitine + CoA | cytosol | 2.3.1.7 | mpn:MPN114 | -
b-ketoacyl synthetase (n-C18:1) | 15 NADPH + Acetyl-CoA + 22 H+ + 8 Malonyl-CoA ⇌ 7 H2O + 15 NADP + 9 CoA + 8 CO2 + octadecenoate | cytosol | - | - | -
Fatty acid oxidation (tetradecanoate) | 6 NADH + PPi + AMP + 7 Acetyl-CoA + 7 H+ + 6 FADH2 → 6 H2O + ATP + 6 NAD + 7 CoA + 6 FAD + Myristic acid | cytosol | - | - | -
Lysophospholipase L2 (2-acylglycerophosphotidate, n-C14:0) | H2O + 2-tetradecanoyl-sn-glycerol 3-phosphate ⇌ 2 H+ + Glycerol-3-phosphate + Myristic acid | cytosol | 3.1.1.5 | - | -
Phosphatidylglycerol synthase (n-C16:0) | CDP-1,2-dihexadecanoylglycerol + Glycerol-3-phosphate ⇌ Phosphatidylglycerophosphate dihexadecanoyl + CMP | cytosol | 2.7.8.5 | - | -
Cofactor Pool | 0.005 BIOT + 0.005 PAN + 0.005 Pyridoxol + 0.005 Folate + 0.005 Nicotinamide + 0.005 ABEE + 0.005 Riboflavin + 0.005 Thiamin + 0.005 Co2+ + 0.005 Mn2+ + 0.005 Mg + 0.005 Na+ + 0.005 Ca2+ + 0.005 Fe2+ + 0.005 K+ + 0.005 Cl- + 0.005 Acetyl-CoA + 0.0005 CoA + 0.0005 FAD + 0.005 NAD + 0.005 NADH + 0.005 NADP + 0.005 NADPH + 0.005 ATP + 0.005 ADP + 0.5 Phosphate + 0.005 PPi + 0.005 GTP + 0.005 GDP → Cofactor Pool | cytosol | - | - | -
diacylglycerol kinase (n-C14:0) | ATP + 1,2-Diacyl-sn-glycerol ditetradecanoyl ⇌ ADP + 1,2-ditetradecanoyl-sn-glycerol 3-phosphate | cytosol | 2.7.1.107 | - | -
fatty acid synthase (n-C14:0) | 2 NADPH + 3 H+ + Malonyl-CoA + ddca → H2O + 2 NADP + CoA + CO2 + Myristic acid | cytosol | - | - | -
RXN0-5181 | 6 Amylose + H2O ⇌ Maltohexaose | cytosol | - | - | -
myristoyl-UDP-glucosyltransferase (monoglucosyl) | 1,2-Diacyl-sn-glycerol ditetradecanoyl + UDP-glucose ⇌ Monoglucosyl-1,2 dimyristoylglycerol + UDP | cytosol | - | - | -
myristoyl-UDP-glucosyltransferase (diglucosyl) | UDP-glucose + Monoglucosyl-1,2 dimyristoylglycerol ⇌ Diglucosyl-1,2 dimyristoylglycerol + UDP | cytosol | - | - | -
rxn06477 | Cycloartenol ⇌ Zymosterol | cytosol | - | - | -
rxn03190 | 2 CO2 + Zymosterol → 6 NADPH + 6 O2 + 6 H+ | cytosol | 1.1.1.170, 1.1.1.270, 1.14.13.72 | - | -
alpha-1,4-glucan-protein synthase (UDP-forming) | General-Protein-Substrates + UDP-GLUCOSE ⇌ Cpd-8540 + UDP | cytosol | 2.4.1.112 | - | -
alpha-1,4-glucan-protein synthase (UDP-forming) | Protein + UDP-GLUCOSE ⇌ UDP + Cpd-8540 | cytosol | 2.4.1.112 | - | -
Succinate --CoA Ligase (ADP forming) | ADP + Succinyl-CoA → ATP + CoA + Succinate | cytosol | 6.2.1.5 | - | -
protoporphyrinogen oxidase (anaerobic) | 3 Fumarate + ProtoporphyrinogenIX ⇌ 3 Succinate + Protoporphyrin | cytosol | 1.3.3.4 | - | -
NADPH:CoA-glutathione oxidoreductase | 2 L-Cysteine + NADP ⇌ L-Cystine + NADPH + H+ | cytosol | 1.8.1.10 | - | -
Protein Synthesis C | 1.527 L-Glutamate + 0.044 Glycine + 1.153 L-Alanine + 5.7e-05 L-Lysine + 0.414 L-Aspartate + 0.096 L-Arginine + 0.612 L-Serine + 0.123 L-Methionine + 0.004 L-Tryptophan + 0.313 L-Phenylalanine + 0.244 L-Tyrosine + 1.509 L-Leucine + 0.091 L-Histidine + 0.762 L-Proline + 0.249 L-Valine + 0.175 L-Threonine + 0.464 L-Isoleucine + 0.031 L-Cystine ⇌ Protein | cytosol | - | - | -
protein synthesis reaction | 4.2 ATP + 0.05 L-Lysyl-tRNA + 0.13 L-Alanyl-tRNA + 0.07 L-Leucyl-tRNA + 0.03 L-Arginyl-tRNA + 0.04 Gln-tRNA(Gln) + 0.2 Glycyl-tRNA(Gly) + 0.02 L-Methionyl-tRNA + 0.04 L-Seryl-tRNA(Ser) + 0.08 L-Valyl-tRNA(Val) + 0.04 L-Prolyl-tRNA(Pro) + 0.02 L-Tyrosyl-tRNA(Tyr) + 0.04 L-Aspartyl-tRNA(Asp) + 0.04 L-Glutamyl-tRNA-Glu + 0.01 L-Histidyl-tRNA(His) + 0.05 L-Threonyl-tRNA(Thr) + 0.02 L-Cysteinyl-tRNA(Cys) + 0.05 L-Isoleucyl-tRNA(Ile) + 0.04 Asn-tRNA(Asn) + 0.02 L-Phenylalanyl-tRNA(Phe) + 0.01 L-Tryptophanyl-tRNA(Trp) ⇌ 0.0988 Protein + 0.04 tRNA(Gln) + 4.2 ADP + 4.2 Phosphate + 0.02 tRNA(Tyr) + 0.13 tRNA(Ala) + 0.03 tRNA(Arg) + 0.04 tRNA(Asn) + 0.04 tRNA(Asp) + 0.02 tRNA(Cys) + 0.04 tRNA-Glu + 0.2 tRNA(Gly) + 0.01 tRNA(His) + 0.05 tRNA(Ile) + 0.07 tRNA(Leu) + 0.05 tRNA(Lys) + 0.02 tRNA(Met) + 0.02 tRNA(Phe) + 0.04 tRNA(Pro) + 0.04 tRNA(Ser) + 0.05 tRNA(Thr) + 0.01 tRNA(Trp) + 0.08 tRNA(Val) | cytosol | - | - | -
Protein synthesis (B. subtilis) | 0.4928 L-Glutamate + 0.7723 Glycine + 0.5051 L-Alanine + 0.6114 L-Lysine + 0.2801 L-Aspartate + 0.3653 L-Arginine + 0.4928 L-Glutamine + 0.4091 L-Serine + 0.2145 L-Methionine + 0.1028 L-Tryptophan + 0.3329 L-Phenylalanine + 0.2097 L-Tyrosine + 0.1073 L-Cysteine + 0.6555 L-Leucine + 0.1546 L-Histidine + 0.3041 L-Proline + 0.2801 L-Asparagine + 0.5807 L-Valine + 0.3526 L-Threonine + 0.5107 L-Isoleucine ⇌ Protein | cytosol | - | - | -
rxn05787 | Protein ⇌ L-Glutamyl-tRNA-Glu | cytosol | - | - | -
Glutamyl-tRNA synthetase, mitochondrial | ATP + L-Glutamate ⇌ PPi + AMP + L-Glutamyl-tRNA-Glu | cytosol | - | - | -
L Glutamate Trna Glu Ligase Amp Forming | 33 ATP + 26 L-Glutamate + 12 tRNA-Glu ⇌ 22 PPi + 43 AMP + 39 H+ + 6 L-Glutamyl-tRNA-Glu | cytosol | - | - | -
Aminotransferase | L-Tryptophan + 4-methylthio 2-oxobutyrate → L-Methionine + p-hydroxyphenylpyruvate | cytosol | - | - | -
aminopeptidase (met-ala) | L-met-L-ala + H2O ⇌ L-Alanine + L-Methionine | cytosol | - | - | -
Protein biosynthesis | 0.5 L-Alanine + 0.25 L-Arginine + 0.5 L-Asparagine + 0.5 L-Aspartate + 0.05 L-Cysteine + 0.25 L-Glutamine + 0.5 L-Glutamate + 0.5 Glycine + 0.05 L-Histidine + 0.5 L-Isoleucine + 0.5 L-Leucine + 0.5 L-Lysine + 0.25 L-Methionine + 0.5 L-Phenylalanine + 0.25 L-Proline + 0.5 L-Serine + 0.5 L-Threonine + 0.05 L-Tryptophan + 0.25 L-Tyrosine + 0.5 L-Valine + H2O + 20 ATP → Protein biosynthesis + 20 ADP + 20 Phosphate | cytosol | - | - | -
Selenocysteine reductase | Pyridoxine phosphate + Selenocysteine ⇌ Pyridoxal phosphate + L-Alanine + H+ + Selenide | cytosol | - | - | -
RXN-11040 | Selenide ⇌ Selenocysteine | cytosol | - | - | -
Pyridoxal 5'-Phosphate Synthase (Glutamine Hydrolyzing) | NH3 + ribose-5-phosphate + Glyceraldehyde3-phosphate → Pyridoxal phosphate + 4 H2O + Phosphate + H+ | cytosol | 4.3.3.6 | - | -
Valine--Isoleucine Aminotransferase | 3MOP + L-Valine ⇌ 3-Methyl-2-oxobutanoate + L-Isoleucine | cytosol | 2.6.1.32 | - | -
Aminotransferase | L-Phenylalanine + 3MOP ⇌ Phenylpyruvate + L-Isoleucine | cytosol | - | - | -
Flavastacin | H2O + General-Protein-Substrates ⇌ 2 Peptides | cytosol | 3.4.24.-, 3.4.24.76 | - | -
RXN0-3261 | General-Protein-Substrates ⇌ L-Arginine + Peptides | cytosol | 3.4.11.- | - | -
rxn40643_c | 4 O2 + 2 L-Arginine + 4 H+ + 3 Reduced-flavodoxins ⇌ 4 H2O + 2 Citrulline + 2 NO + 3 Oxidized-flavodoxins | cytosol | 1.14.14.47 | - | -
Choline:oxygen 1-oxidoreductase | 2 Choline + O2 → 2 Betaine aldehyde + 2 H2O | cytosol | 1.1.3.17 | - | -
Imidazoleglycerol-phosphate dehydratase | episterol ester, yeast-specific ⇌ imidazole acetol-phosphate + H2O | cytosol | - | - | -
DNA replication | dATP + 0.5 dCTP + TTP + 0.5 dGTP + 4 ATP + H2O → DNA replication + 4 ADP + 4 Phosphate + PPi | cytosol | - | - | -
Imidazole Glycerol Phosphate Synthase | Glutamine + phosphoribulosylformimino-AICAR-phosphate → H2O + L-Glutamate + H+ + imidazole acetol-phosphate + AICAR | cytosol | 2.4.2.-, 4.2.1.19 | - | -
Glutamate Synthase | NADPH + 2-Oxoglutarate + H+ + Glutamine ⇌ NADP + 2 L-Glutamate | cytosol | 1.4.1.13 | - | -
rxn40941_c | Histamine + ATP + L-Glutamate → ADP + Phosphate + H+ | cytosol | 6.3.2.18 | - | -
Threonine dehydrogenase | H2O + NAD + L-Threonine ⇌ NADH + Acetate + Glycine + 2 H+ | cytosol | - | - | -
rxn00277 | Glycine ⇌ HCN | cytosol | - | - | -
Glycine/Sarcosine/Dimethylglycine N-Methyltransferase | 3 S-Adenosyl-L-methionine + Glycine ⇌ 3 S-Adenosyl-homocysteine + 3 H+ + BET | cytosol | 2.1.1.162 | - | -
S-adenosyl-L-methionine:rRNA (guanine-N2-)-methyltransferase | S-Adenosyl-L-methionine + rRNA ⇌ rRNA containing N2-methylguanine + S-Adenosyl-homocysteine | cytosol | 2.1.1.171, 2.1.1.172, 2.1.1.173 | dsf:UWK_00711 or tbm:BK010_01625 | -
S-Adenosyl-L-methionine:tRNA (guanine-N1-)-methyltransferase | tRNA guanine + S-Adenosyl-L-methionine ⇌ tRNA containing N1-methylguanine + S-Adenosyl-homocysteine + H+ | cytosol | - | mpb:C985_0662 | -
rxn41598_c | 40 H2O + 40 ATP + N2 + 12 Reduced-ferredoxins ⇌ 40 ADP + 40 Phosphate + 2 NH3 + 26 H+ + 3 H2 + 12 Oxidized-ferredoxins | cytosol | 1.18.6.2 | - | -
CDP diacylglycerol inositon 3-phosphatidyltransferase | L-Inositol + CDP-1,2-dihexadecanoylglycerol ⇌ CMP + H+ + 1-Phosphatidyl-myo-inositol | cytosol | - | - | -
phospholipase C | 1-Phosphatidyl-myo-inositol + H2O ⇌ Inositol 1-phosphate + 1,2-Diacyl-sn-glycerol dihexadecanoyl + H+ | cytosol | - | - | -
diacylglycerol kinase (n-C16:0) | ATP + 1,2-Diacyl-sn-glycerol dihexadecanoyl ⇌ ADP + 1,2-dihexadecanoyl-sn-glycerol 3-phosphate | cytosol | 2.7.1.107 | - | -
palmitoyl-UDP-glucosyltransferase (monoglucosyl) | UDP-glucose + 1,2-Diacyl-sn-glycerol dihexadecanoyl ⇌ UDP + Monoglucosyl-1,2 dipalmitoylglycerol | cytosol | - | - | -
palmitoyl-UDP-glucosyltransferase (diglucosyl) | Monoglucosyl-1,2 dipalmitoylglycerol + UDP-glucose ⇌ Diglucosyl-1,2 dipalmitoylglycerol + UDP | cytosol | - | - | -
ADP Glucose Pyrophosphorylase | 50 ATP + 50 Glucose-1-phosphate ⇌ 50 ADP + 50 PPi + Starch | cytosol | 2.7.7.27 | - | -
rxn47591_c | NAD ⇌ N1-(beta-D-ribosyl)adenosine 5'(P1),5''(P2)-cyclic diphosphate + Nicotinamide | cytosol | - | - | -
rxn47816_c | H2O + N1-(beta-D-ribosyl)adenosine 5'(P1),5''(P2)-cyclic diphosphate ⇌ 3 H+ + Phosphoribosyl-AMP | cytosol | - | - | -
1,4-alpha-D-glucan maltohexaohydrolase | H2O → Maltohexaose | cytosol | 3.2.1.1, 3.2.1.98 | - | -
acyl-CoA:malonyl-CoA C-acyltransferase (decarboxylating, oxoacyl- | Dihydromonacolin L → 11 NADPH + S-Adenosyl-L-methionine + Acetyl-CoA + 10 H+ + 8 Malonyl-CoA | cytosol | 2.3.1.161 | - | -
biotin-synthase--ala-L-producing | 2 S-Adenosyl-L-methionine + L-Cysteine + Dethiobiotin → BIOT + L-Alanine + 2 L-Methionine + 2 Deoxyadenosine | cytosol | - | - | -
Histidinol Dehydrogenase | L-Histidinol + H2O + 2 NAD ⇌ Histidine + 2 NADH + 3 H+ | cytosol | 1.1.1.23 | - | -
4-Aminobenzoate Hydroxylase | O2 + ABEE + NADH-P-OR-NOP + 2 H+ ⇌ p-Aminophenol + NAD(P)+ + H2O + CO2 | cytosol | 1.14.13.27 | - | -
Nadh2-Dependent Aspartate Dehydrogenase | H2O + L-Aspartate + NAD(P)+ ⇌ NH3 + Oxaloacetate + H+ + NADH-P-OR-NOP | cytosol | 1.4.1.21 | - | -

Genes: cat:CA2559_02575, txy:Thexy_2410, fbu:UJ101_02166, mpn:MPN557, mpn:MPN008, bag:Bcoa_1288, ppse:BN5_3491, bsym:CIT39_26695, noa:BKM31_10935, alus:STSP2_01044, mpn:MPN392, mpn:MPN393, dsf:UWK_00711, tbm:BK010_01625, mpn:MPN549, dat:HRM2_10850, mpn:MPN140, pru:PRU_2537, mpn:MPN278, mpn:MPN422, mpm:MPNA5460, mpn:MPN350, mpb:C985_0662, mpn:MPN357, mpn:MPN390, mpn:MPN005, mpn:MPN114, mpn:MPN062, pmu:PM0775, mpn:MPN222, mpn:MPN257, smd:Smed_3499, mpn:MPN060, lagg:B0E33_10030, mpn:MPN299